Chloroalkane and chloroalkene degradation - Enterobacter sp. N18-03635
KEGG pathway enb00625
Organism: Enterobacter sp. N18-03635 (Prokaryotes > Bacteria > Enterobacteria > Enterobacter)
The steps and any description are KEGG's general ones. This genome's genes are matched to them by orthology.
Class: Metabolism > Xenobiotics biodegradation and metabolism

## Reactions
Chloroacetaldehyde => Chloroacetic acid. Chloroacetaldehyde + NAD+ + H2O <=> Chloroacetic acid + NADH + H+ (R05286, EC 1.2.1.3). Catalysed by aldehyde dehydrogenase (NAD+): ELK40_03495.
trans-3-Chloro-2-propene-1-ol => trans-3-Chloroallyl aldehyde. trans-3-Chloro-2-propene-1-ol + NAD+ <=> trans-3-Chloroallyl aldehyde + NADH + H+ (R05233, EC 1.1.1.1). Catalysed by S-(hydroxymethyl)glutathione dehydrogenase / alcohol dehydrogenase: ELK40_11045; acetaldehyde dehydrogenase / alcohol dehydrogenase: ELK40_13145; alcohol dehydrogenase, propanol-preferring: adhP (ELK40_11830).
trans-3-Chloroallyl aldehyde => trans-3-Chloroacrylic acid. trans-3-Chloroallyl aldehyde + H2O <=> trans-3-Chloroacrylic acid + 2 H+ (R05237, EC 1.2.1.3). Catalysed by aldehyde dehydrogenase (NAD+): ELK40_03495.
cis-3-Chloro-2-propene-1-ol => cis-3-Chloroallyl aldehyde. cis-3-Chloro-2-propene-1-ol + NAD+ <=> cis-3-Chloroallyl aldehyde + NADH + H+ (R05234, EC 1.1.1.1). Catalysed by S-(hydroxymethyl)glutathione dehydrogenase / alcohol dehydrogenase: ELK40_11045; acetaldehyde dehydrogenase / alcohol dehydrogenase: ELK40_13145; alcohol dehydrogenase, propanol-preferring: adhP.
cis-3-Chloroallyl aldehyde => cis-3-Chloroacrylic acid. cis-3-Chloroallyl aldehyde + H2O <=> cis-3-Chloroacrylic acid + 2 H+ (R05238, EC 1.2.1.3). Catalysed by aldehyde dehydrogenase (NAD+): ELK40_03495.

## Compounds on the reference map, across all species
CO2; Acetyl-CoA; Glyoxylate; Formate; Formaldehyde; Acetaldehyde; Glycolate; Oxalate; 3-Oxopropanoate; CO; Ethylene glycol; Acetylene; Dichloromethane; Ethylene; Ethylene oxide; trans-1,3-Dichloropropene; cis-1,3-Dichloropropene; trans-3-Chloro-2-propene-1-ol; cis-3-Chloro-2-propene-1-ol; trans-3-Chloroallyl aldehyde; trans-3-Chloroacrylic acid; cis-3-Chloroacrylic acid; 1,2-Dichloroethane; 2-Chloroethanol; Chloroacetaldehyde; Chloroacetic acid; Tetrachloroethene; Trichloroethene; trans-1,2-Dichloroethene; cis-1,2-Dichloroethene; Vinyl chloride; Trichloroethanol; TCE epoxide; Dichloroacetate; Trichloroacetate; Chloral; cis-3-Chloroallyl aldehyde; 1,1,1-Trichloroethane; 1,1-Dichloroethane; Chloroethane; Chloroethylene oxide; 2-Hydroxyethyl-CoM; 2-Chloro-2-hydroxyethyl-CoM

## Related pathways
Pyruvate metabolism; Glyoxylate and dicarboxylate metabolism; Methane metabolism
